Gut microbiome atlas model msp_0313: Terpenoid backbone biosynthesis
Organism: Veillonella parvula (metagenomic species pangenome msp_0313)
17 reactions.
The model file names no subsystems; reactions are grouped by the subsystem or pathway that their identifiers have in BiGG, VMH, KEGG or MetaCyc, so a group may be only a fragment of its pathway.

- 2 NAD + CoA + Mevalonic acid <=> 2 NADH + 2 H+ + HMG-CoA in the cytosol. (R)-Mevalonate:NAD+ oxidoreductase (CoA-acetylating) (EC 1.1.1.88), no gene assigned.
- ATP + Mevalonic acid => ADP + 5-phosphomevalonate in the cytosol. ATP:(R)-mevalonate 5-phosphotransferase (EC 2.7.1.36), no gene assigned.
- ATP + 5-phosphomevalonate <=> ADP + 5-diphosphomevalonate in the cytosol. ATP:(R)-5-phosphomevalonate phosphotransferase (EC 2.7.4.2), no gene assigned.
- ATP + 5-diphosphomevalonate => ADP + Phosphate + CO2 + Isopentenyldiphosphate in the cytosol. ATP:(R)-5-diphosphomevalonate carboxy-lyase (dehydrating) (EC 4.1.1.33), no gene assigned.
- Isopentenyldiphosphate <=> DMAPP in the cytosol. Isopentenyl-diphosphate delta3-delta2-isomerase (EC 5.3.3.2), no gene assigned.
- Isopentenyldiphosphate + DMAPP => PPi + Geranyldiphosphate in the cytosol. Dimethylallyl-diphosphate:isopentenyl-diphosphate (EC 2.5.1.1, 2.5.1.10, 2.5.1.29), no gene assigned.
- Isopentenyldiphosphate + Geranyldiphosphate => PPi + Farnesyldiphosphate in the cytosol. Geranyl-diphosphate:isopentenyl-diphosphate geranyltrans-transferase (EC 2.5.1.1, 2.5.1.10, 2.5.1.29), no gene assigned.
- Isopentenyldiphosphate + Farnesyldiphosphate => PPi + Geranylgeranyl diphosphate in the cytosol. trans,trans-Farnesyl-diphosphate:isopentenyl-diphosphate (EC 2.5.1.29), no gene assigned.
- 7 Isopentenyldiphosphate + Farnesyldiphosphate => 7 PPi + all trans Decaprenyl diphosphate in the cytosol. decaprenyl synthase (EC 2.5.1.91), no gene assigned.
- 7 Isopentenyldiphosphate + trans,trans,cis-Geranylgeranyl diphosphate => 7 PPi + Bactoprenyl diphosphate in the cytosol. di-trans,poly-cis-Decaprenyl-diphosphate:isopentenyl-diphosphate (EC 2.5.1.31), no gene assigned.
- CTP + 2-C-methyl-D-erythritol4-phosphate <=> PPi + 4--cytidine5-diphospho-2-C-methyl-D-erythritol in the cytosol. CTP: 2-C-Methyl-D-erythritol 4-phosphate cytidylyltransferase (EC 2.7.7.60), no gene assigned.
- ATP + 4--cytidine5-diphospho-2-C-methyl-D-erythritol <=> ADP + 2-phospho-4--cytidine5-diphospho-2-C-methyl-D-erythritol in the cytosol. ATP: 4-(Cytidine 5'-diphospho)-2-C-methyl-D-erythritol (EC 2.7.1.148), no gene assigned.
- CMP + 2-C-methyl-D-erythritol2-4-cyclodiphosphate => 2-phospho-4--cytidine5-diphospho-2-C-methyl-D-erythritol in the cytosol. 2-Phospho-4-(cytidine 5'-diphospho)-2-C-methyl-D-erythritol (EC 4.6.1.12), no gene assigned.
- NADP + 2-C-methyl-D-erythritol4-phosphate <=> NADPH + H+ + 1-deoxy-D-xylulose5-phosphate in the cytosol. 1-Deoxy-D-xylulose-5-phosphate isomeroreductase (EC 1.1.1.267), no gene assigned.
- 2-C-methyl-D-erythritol2-4-cyclodiphosphate + 2 Reducedferredoxin <=> H2O + 1-Hydroxy-2-methyl-2-butenyl 4-diphosphate + 2 Oxidizedferredoxin in the cytosol. (E)-4-hydroxy-3-methylbut-2-en-1-yl-diphosphate:oxidized ferredoxinoxidoreductase (hydrating) (EC 1.17.7.1), no gene assigned.
- NADPH + H+ + 1-Hydroxy-2-methyl-2-butenyl 4-diphosphate => H2O + NADP + Isopentenyldiphosphate in the cytosol. isopentenyl-diphosphate:NAD(P)+ oxidoreductase (EC 1.17.1.2), no gene assigned.
- NADH + H+ + 1-Hydroxy-2-methyl-2-butenyl 4-diphosphate => H2O + NAD + DMAPP in the cytosol. 1-hydroxy-2-methyl-2-(E)-butenyl 4-diphosphate reductase (dmpp) (EC 1.17.1.2), no gene assigned.